Transport in Veillonella parvula HSIVP1
Subsystem of 1316254.3 (emmamglass/PATHGENN), a genome-scale metabolic model of Veillonella parvula HSIVP1. It holds 35 reactions.
The model file names no subsystems; reactions are grouped by the subsystem or pathway that their identifiers have in BiGG, VMH, KEGG or MetaCyc, so a group may be only a fragment of its pathway.

1. Nicotinamide Transport
   Nicotinamide [extracellular] => Nicotinamide [cytosol]

2. L-isoleucine transport via diffusion (extracellular to periplasm)
   L-Isoleucine [extracellular] => L-Isoleucine [cytosol]

3. L-cysteine transport via diffusion (extracellular to periplasm)
   L-Cysteine [extracellular] => L-Cysteine [cytosol]

4. tryptophan uptake
   L-Tryptophan [extracellular] => L-Tryptophan [cytosol]

5. Riboflavin reversible mitochondrial transport
   Riboflavin [extracellular] => Riboflavin [cytosol]

6. calcium (Ca+2) transport via diffusion (extracellular to periplasm)
   Ca2+ [extracellular] => Ca2+ [cytosol]

7. Pyridoxine active transporter
   Pyridoxol [extracellular] + H2O [cytosol] + ATP [cytosol] => ADP [cytosol] + Phosphate [cytosol] + H+ [cytosol] + Pyridoxol [cytosol]

8. L-histidine transport via diffusion (extracellular to periplasm)
   L-Histidine [extracellular] => L-Histidine [cytosol]

9. Trans-Rxnbwi-115362.Ce.Maizeexp.Val_Val
   L-Valine [extracellular] => L-Valine [cytosol]

10. L-tyrosine transport via diffusion (extracellular to periplasm)
   L-Tyrosine [extracellular] => L-Tyrosine [cytosol]

11. Potassium uptake, EC 1.A.1.-.-
   K+ [extracellular] => K+ [cytosol]

12. chloride (Cl-1) transport via diffusion (extracellular to periplasm)
   Cl- [extracellular] => Cl- [cytosol]

13. Folate Transport (Plasma Membrane)
   Folate [extracellular] => Folate [cytosol]

14. magnesium transport in/out via permease (no H+), EC 1.A.35.-.-
   Mg [extracellular] => Mg [cytosol]

15. TRANS-RXN0-240.cp
   BIOT [extracellular] => BIOT [cytosol]

16. cobalt (Co+2) transport via diffusion (extracellular to periplasm)
   Co2+ [extracellular] => Co2+ [cytosol]

17. Hypoxanthine transport via diffusion (extracellular to periplasm)
   HYXN [extracellular] => HYXN [cytosol]

18. cytosine transport via diffusion (extracellular to periplasm)
   Cytosine [extracellular] => Cytosine [cytosol]

19. Trans-Rxnavi-26433.Ce.Brachyexp.2-Deoxyribose_2-Deoxyribose
   Thyminose [extracellular] => Thyminose [cytosol]

20. L-arginine transport via diffusion (extracellular to periplasm)
   L-Arginine [extracellular] => L-Arginine [cytosol]

21. L-leucine transport via diffusion (extracellular to periplasm)
   L-Leucine [extracellular] => L-Leucine [cytosol]

22. L-methionine transport via diffusion (extracellular to periplasm)
   L-Methionine [extracellular] => L-Methionine [cytosol]

23. manganese transport in via permease (no H+)
   Mn2+ [extracellular] => Mn2+ [cytosol]

24. L-lysine transport via diffusion (extracellular to periplasm)
   L-Lysine [extracellular] => L-Lysine [cytosol]

25. phosphate transport via diffusion (extracellular to periplasm)
   Phosphate [extracellular] => Phosphate [cytosol]

26. D-Glucose Transport Via Pep:Pyr Pts
   D-Glucose [extracellular] + Phosphoenolpyruvate [cytosol] => Pyruvate [cytosol] + D-glucose-6-phosphate [cytosol]

27. L-glutamine transport via diffusion (extracellular to periplasm)
   L-Glutamine [extracellular] => L-Glutamine [cytosol]

28. aspartate-glutamate peroxisomal shuttle
   L-Glutamate [extracellular] + L-Aspartate [extracellular] => L-Glutamate [cytosol] + L-Aspartate [cytosol]

29. L-phenylalanine transport via diffusion (extracellular to periplasm)
   L-Phenylalanine [extracellular] => L-Phenylalanine [cytosol]

30. Na+/Proline-L Symporter
   L-Proline [extracellular] + Na+ [extracellular] => L-Proline [cytosol] + Na+ [cytosol]

31. L-threonine transport via diffusion (extracellular to periplasm)
   L-Threonine [extracellular] => L-Threonine [cytosol]

32. Alanine-Sodium Symporter
   L-Alanine [extracellular] + Na+ [extracellular] => L-Alanine [cytosol] + Na+ [cytosol]

33. L-serine via sodium symport (periplasm)
   L-Serine [extracellular] + Na+ [extracellular] => L-Serine [cytosol] + Na+ [cytosol]

34. Trans-Rxnbwi-115362.Ce.Maizeexp.Asn_Asn
   L-Asparagine [extracellular] => L-Asparagine [cytosol]

35. Trans-Rxnbwi-115362.Ce.Maizeexp.Gly_Gly
   Glycine [extracellular] => Glycine [cytosol]